AGORA2 Erysipelotrichaceae nov ERR1022464: Nucleotide interconversion
Organism: Erysipelotrichaceae nov ERR1022464
40 reactions and 24 genes.

1. Adenylate Kinase (ADK1), EC 2.7.4.3
   AMP + ATP ⇌ 2 ADP  (cytosol)
   Genes: ERR1022464.contigs.RAST.CDS.1965
   Rhea 12976; KEGG R00127; MetaNetX MNXR95450

2. ADPribose Diphosphatase (ADPRDP), EC 3.6.1.13
   ADPribose + Water → AMP + 2 proton + alpha-D-Ribose 5-phosphate  (cytosol)
   Genes: ERR1022464.contigs.RAST.CDS.2803 or ERR1022464.contigs.RAST.CDS.1650
   MetaNetX MNXR95480

3. Adenylosuccinate Synthase (ADSS), EC 6.3.4.4
   L-aspartate + GTP + IMP → N6-(1,2-Dicarboxyethyl)-AMP + GDP + 2 proton + hydrogenphosphate  (cytosol)
   Genes: ERR1022464.contigs.RAST.CDS.1299
   Rhea 15756; KEGG R01135; MetaNetX MNXR95495

4. 3, 5-Bisphosphate Nucleotidase (BPNT), EC 3.1.3.7, 3.1.3.97
   Water + adenosine 3,5-bismonophosphate(4-) → AMP + hydrogenphosphate  (cytosol)
   Rhea 10043; KEGG R00188; MetaNetX MNXR96321

5. ATPcytidine 5-Phosphotransferase (CYTDK1), EC 2.7.1.213, 2.7.1.48
   ATP + Cytidine → ADP + CMP + proton  (cytosol)
   Genes: ERR1022464.contigs.RAST.CDS.1665
   Rhea 24677; KEGG R00513; MetaNetX MNXR97041

6. cytidine kinase (GTP) (CYTDK2), EC 2.7.1.213, 2.7.1.48
   Cytidine + GTP → CMP + GDP + proton  (cytosol)
   Genes: ERR1022464.contigs.RAST.CDS.1665
   Rhea 28165; KEGG R00517; MetaNetX MNXR97042

7. ITPcytidine 5-phosphotransferase (CYTDK3), EC 2.7.4.14
   Cytidine + ITP(3-) → CMP + proton + IDP(3-)  (cytosol)
   Genes: ERR1022464.contigs.RAST.CDS.2899 or ERR1022464.contigs.RAST.CDS.2930
   MetaNetX MNXR73711

8. Cytidylate Kinase (CMP) (CYTK1), EC 2.7.4.14, 2.7.4.25
   ATP + CMP ⇌ ADP + CDP  (cytosol)
   Genes: ERR1022464.contigs.RAST.CDS.2930 or ERR1022464.contigs.RAST.CDS.2899
   Rhea 11603; KEGG R00512; MetaNetX MNXR97047

9. Nucleoside-Diphosphate Kinase (ATP:CDP) (NDPK3), EC 2.7.4.6
   ATP + CDP ⇌ ADP + CTP  (cytosol)
   Rhea 25240; KEGG R00570; MetaNetX MNXR101936

10. ribonucleoside-triphosphate reductase (CTP) (RNTR3), EC 1.17.4.2
   CTP + Reduced thioredoxin → dCTP + Water + Oxidized thioredoxin  (cytosol)
   Genes: ERR1022464.contigs.RAST.CDS.1566 or ERR1022464.contigs.RAST.CDS.2019
   KEGG R02022; MetaNetX MNXR104076

11. Ribonucleoside-Diphosphate Reductase (CDP) (RNDR3), EC 1.17.4.1
   CDP + Reduced thioredoxin → dCDP + Water + Oxidized thioredoxin  (cytosol)
   Genes: unknown gene and ERR1022464.contigs.RAST.CDS.2348 and unknown gene
   KEGG R02024; MetaNetX MNXR104064

12. Cytidylate Kinase (dCMP) (CYTK2), EC 2.7.4.13, 2.7.4.14, 2.7.4.25
   ATP + dCMP ⇌ ADP + dCDP  (cytosol)
   Genes: ERR1022464.contigs.RAST.CDS.2899 or ERR1022464.contigs.RAST.CDS.2930
   Rhea 25097; KEGG R01665; MetaNetX MNXR97053

13. Deoxyguanylate Kinase (dGMP:ATP) (DGK1), EC 2.7.4.12, 2.7.4.13, 2.7.4.8
   ATP + dGMP ⇌ ADP + dGDP  (cytosol)
   Genes: ERR1022464.contigs.RAST.CDS.778
   Rhea 12700; KEGG R02090; MetaNetX MNXR97320

14. Deoxyuridine Kinase (ATP:Deoxyuridine) (DURIK1), EC 2.7.1.145, 2.7.1.21
   ATP + Deoxyuridine → ADP + dUMP + proton  (cytosol)
   Genes: ERR1022464.contigs.RAST.CDS.569
   Rhea 28209; KEGG R02099; MetaNetX MNXR97817

15. Thymidylate Synthase (TMDS), EC 2.1.1.45
   dUMP + 5,10-Methylenetetrahydrofolate → 7,8-Dihydrofolate + dTMP  (cytosol)
   Genes: ERR1022464.contigs.RAST.CDS.850
   KEGG R02101; MetaNetX MNXR104889

16. DTMP Kinase (DTMPK), EC 2.7.4.12, 2.7.4.13, 2.7.4.9
   ATP + dTMP → ADP + dTDP  (cytosol)
   Genes: ERR1022464.contigs.RAST.CDS.701
   Rhea 13520; KEGG R02094; MetaNetX MNXR97804

17. Nucleoside-Diphosphate Kinase (ATP:dTDP) (NDPK4), EC 2.7.4.6
   ATP + dTDP ⇌ ADP + dTTP  (cytosol)
   Rhea 27685; KEGG R02093; MetaNetX MNXR101937

18. Deoxyuridine Phosphorylase (DURIPP), EC 2.4.2.1, 2.4.2.2, 2.4.2.3, 2.4.2.4
   Deoxyuridine + hydrogenphosphate ⇌ 2-Deoxy-D-ribose 1-phosphate + uracil  (cytosol)
   Genes: ERR1022464.contigs.RAST.CDS.1586 or ERR1022464.contigs.RAST.CDS.2697
   Rhea 22827; KEGG R02484; MetaNetX MNXR97818

19. hypoxanthine dehydrogenase (HXAND), EC 1.17.1.4
   Water + Hypoxanthine + Nicotinamide adenine dinucleotide → proton + Nicotinamide adenine dinucleotide - reduced + Xanthine  (cytosol)
   Genes: ERR1022464.contigs.RAST.CDS.1958 or ERR1022464.contigs.RAST.CDS.1959
   Rhea 24673; KEGG R01768; MetaNetX MNXR100747

20. Purine-Nucleoside Phosphorylase (Xanthosine) (PUNP7), EC 2.4.2.-, 2.4.2.1
   hydrogenphosphate + xanthosine ⇌ alpha-D-Ribose 1-phosphate + Xanthine  (cytosol)
   Genes: ERR1022464.contigs.RAST.CDS.1586
   Rhea 27641; KEGG R02297; MetaNetX MNXR103349

21. Purine-Nucleoside Phosphorylase (Adenosine) (PUNP1), EC 2.4.2.1
   Adenosine + hydrogenphosphate ⇌ Adenine + alpha-D-Ribose 1-phosphate  (cytosol)
   Genes: ERR1022464.contigs.RAST.CDS.1586
   Rhea 27645; KEGG R01561; MetaNetX MNXR103343

22. IMP Dehydrogenase (IMPD), EC 1.1.1.205
   Water + IMP + Nicotinamide adenine dinucleotide → proton + Nicotinamide adenine dinucleotide - reduced + Xanthosine 5-phosphate  (cytosol)
   Genes: ERR1022464.contigs.RAST.CDS.1511
   Rhea 11711; KEGG R01130; MetaNetX MNXR100830

23. GMP Synthase (GMPS2), EC 6.3.5.2
   ATP + L-glutamine + Water + Xanthosine 5-phosphate → AMP + L-glutamate + GMP + 2 proton + Diphosphate  (cytosol)
   Genes: ERR1022464.contigs.RAST.CDS.1300
   Rhea 11683; KEGG R01231; MetaNetX MNXR100384

24. Guanylate Kinase (GMP:ATP) (GK1), EC 2.7.4.8
   ATP + GMP ⇌ ADP + GDP  (cytosol)
   Genes: ERR1022464.contigs.RAST.CDS.778
   Rhea 20783; KEGG R00332; MetaNetX MNXR100144

25. guanylate kinase (GMPdATP) (GK2), EC 2.7.4.8
   dATP + GMP ⇌ dADP + GDP  (cytosol)
   Genes: ERR1022464.contigs.RAST.CDS.778
   MetaNetX MNXR69139

26. ATP:AMP Phosphotransferase Ec:2.7.4.11 (r0345)
   ATP + dAMP(2-) ⇌ ADP + dADP  (cytosol)
   Genes: ERR1022464.contigs.RAST.CDS.1965
   MetaNetX MNXR68634

27. Nucleoside-Diphosphate Kinase (ATP:GDP) (NDPK1), EC 2.7.4.6
   ATP + GDP ⇌ ADP + GTP  (cytosol)
   Rhea 27689; KEGG R00330; MetaNetX MNXR96119

28. Nucleoside-Diphosphate Kinase (ATP:UDP) (NDPK2), EC 2.7.4.6
   ATP + UDP ⇌ ADP + UTP  (cytosol)
   Rhea 25101; KEGG R00156; MetaNetX MNXR101935

29. CTP Synthase (NH3) (CTPS1), EC 6.3.4.2
   ATP + Ammonium + UTP → ADP + CTP + 2 proton + hydrogenphosphate  (cytosol)
   Genes: ERR1022464.contigs.RAST.CDS.2177
   Rhea 16600; KEGG R00571; MetaNetX MNXR96944

30. UTPcytidine 5-phosphotransferase (CYTDK4), EC 2.7.1.48
   Cytidine + UTP → CMP + proton + UDP  (cytosol)
   Genes: ERR1022464.contigs.RAST.CDS.1665
   MetaNetX MNXR73672

31. ribonucleoside-triphosphate reductase (UTP) (RNTR4), EC 1.17.4.2
   Reduced thioredoxin + UTP → dUTP + Water + Oxidized thioredoxin  (cytosol)
   Genes: ERR1022464.contigs.RAST.CDS.1566 or ERR1022464.contigs.RAST.CDS.2019
   KEGG R02023; MetaNetX MNXR104079

32. Ribonucleoside-Diphosphate Reductase (ADP) (RNDR1), EC 1.17.4.1
   ADP + Reduced thioredoxin → dADP + Water + Oxidized thioredoxin  (cytosol)
   Genes: unknown gene and ERR1022464.contigs.RAST.CDS.2348 and unknown gene
   KEGG R02017; MetaNetX MNXR104060

33. Ribonucleoside-Diphosphate Reductase (GDP) (RNDR2), EC 1.17.4.1
   GDP + Reduced thioredoxin → dGDP + Water + Oxidized thioredoxin  (cytosol)
   Genes: unknown gene and ERR1022464.contigs.RAST.CDS.2348 and unknown gene
   KEGG R02019; MetaNetX MNXR104062

34. Ribonucleoside-Diphosphate Reductase (UDP) (RNDR4), EC 1.17.4.1
   Reduced thioredoxin + UDP → dUDP + Water + Oxidized thioredoxin  (cytosol)
   Genes: unknown gene and ERR1022464.contigs.RAST.CDS.2348 and unknown gene
   KEGG R02018; MetaNetX MNXR104066

35. ribonucleoside-triphosphate reductase (ATP) (RNTR1), EC 1.17.4.2
   ATP + Reduced thioredoxin → dATP + Water + Oxidized thioredoxin  (cytosol)
   Genes: ERR1022464.contigs.RAST.CDS.2019 or ERR1022464.contigs.RAST.CDS.1566
   KEGG R02014; MetaNetX MNXR104070

36. ribonucleoside-triphosphate reductase (GTP) (RNTR2), EC 1.17.4.2
   GTP + Reduced thioredoxin → dGTP + Water + Oxidized thioredoxin  (cytosol)
   Genes: ERR1022464.contigs.RAST.CDS.2019 or ERR1022464.contigs.RAST.CDS.1566
   KEGG R02020; MetaNetX MNXR104073

37. Nucleoside triphosphate tripolyhydrolase (NTPTP1), EC 3.1.5.1
   dGTP + Water → Deoxyguanosine + triphosphate(5-)  (cytosol)
   Genes: ERR1022464.contigs.RAST.CDS.248 or ERR1022464.contigs.RAST.CDS.1145 or ERR1022464.contigs.RAST.CDS.2878
   MetaNetX MNXR69563

38. adenylate kinase (Inorganic triphosphate) (ADK2), EC 2.7.4.3
   AMP + triphosphate(5-) ⇌ ADP + Diphosphate  (cytosol)
   Genes: ERR1022464.contigs.RAST.CDS.1965
   MetaNetX MNXR480

39. Thymidine Kinase (ATP:Thymidine) (TMDK1), EC 2.7.1.145, 2.7.1.21
   ATP + Thymidine → ADP + dTMP + proton  (cytosol)
   Genes: ERR1022464.contigs.RAST.CDS.569
   KEGG R01567; MetaNetX MNXR104885

40. UMP Kinase (UMPK), EC 2.7.4.14, 2.7.4.22, 2.7.4.4
   ATP + UMP ⇌ ADP + UDP  (cytosol)
   KEGG R00158; MetaNetX MNXR105118

Genes: ERR1022464.contigs.RAST.CDS.1965, ERR1022464.contigs.RAST.CDS.2803, ERR1022464.contigs.RAST.CDS.1650, ERR1022464.contigs.RAST.CDS.1299, ERR1022464.contigs.RAST.CDS.2177, ERR1022464.contigs.RAST.CDS.1665, ERR1022464.contigs.RAST.CDS.2899, ERR1022464.contigs.RAST.CDS.2930, ERR1022464.contigs.RAST.CDS.778, ERR1022464.contigs.RAST.CDS.701, ERR1022464.contigs.RAST.CDS.569, ERR1022464.contigs.RAST.CDS.1586, ERR1022464.contigs.RAST.CDS.2697, ERR1022464.contigs.RAST.CDS.1300, ERR1022464.contigs.RAST.CDS.1958, ERR1022464.contigs.RAST.CDS.1959, ERR1022464.contigs.RAST.CDS.1511, ERR1022464.contigs.RAST.CDS.248, ERR1022464.contigs.RAST.CDS.1145, ERR1022464.contigs.RAST.CDS.2878, ERR1022464.contigs.RAST.CDS.2348, ERR1022464.contigs.RAST.CDS.2019, ERR1022464.contigs.RAST.CDS.1566, ERR1022464.contigs.RAST.CDS.850